One subsystem of Generic genome-scale metabolic model of Homo sapiens (QuantitativeBiology/ai-hackathon-humangem), a genome-scale metabolic model of Homo sapiens: 4018 reactions and 538 genes (part 16 of 24).

- ATP [cytosol] + cerotic acid [cytosol] + H2O [cytosol] => ADP [cytosol] + cerotic acid [extracellular] + H+ [cytosol] + Pi [cytosol]. transport of cerotic acid (cytosol to extracellular), encoded by ABCA1. MetaNetX MNXR158318. Closed in the default model.
- cerotic acid [extracellular] => cerotic acid [cytosol]. transport of cerotic acid (cytosol to extracellular), encoded by SLC27A6 or FABP3 or SLC27A1 or CD36 or SLC27A3 or FABP2 or FABP1 or FABP7 or FABP5 or SLC27A4 or FABP6 or FABP4 or FABP12 or FABP9. MetaNetX MNXR99122.
- cis-cetoleic acid [lysosome] => cis-cetoleic acid [cytosol]. transport of cis-cetoleic acid (cytosol to lysosome), no gene assigned. MetaNetX MNXR156611.
- ATP [cytosol] + cis-cetoleic acid [cytosol] + H2O [cytosol] => ADP [cytosol] + cis-cetoleic acid [extracellular] + H+ [cytosol] + Pi [cytosol]. transport of cis-cetoleic acid (cytosol to extracellular), encoded by ABCA1. MetaNetX MNXR158314. Closed in the default model.
- cis-cetoleic acid [extracellular] => cis-cetoleic acid [cytosol]. transport of cis-cetoleic acid (cytosol to extracellular), encoded by SLC27A6 or FABP3 or SLC27A1 or CD36 or SLC27A3 or FABP2 or FABP1 or FABP7 or FABP5 or SLC27A4 or FABP6 or FABP4 or FABP12 or FABP9. MetaNetX MNXR156611.
- cis-erucic acid [lysosome] => cis-erucic acid [cytosol]. transport of cis-erucic acid (cytosol to lysosome), no gene assigned. MetaNetX MNXR155159.
- ATP [cytosol] + cis-erucic acid [cytosol] + H2O [cytosol] => ADP [cytosol] + cis-erucic acid [extracellular] + H+ [cytosol] + Pi [cytosol]. transport of cis-erucic acid (cytosol to extracellular), no gene assigned. MetaNetX MNXR158311.
- cis-erucic acid [extracellular] => cis-erucic acid [cytosol]. transport of cis-erucic acid (cytosol to extracellular), encoded by SLC27A6 or FABP3 or SLC27A1 or CD36 or SLC27A3 or FABP2 or FABP1 or FABP7 or FABP5 or SLC27A4 or FABP6 or FABP4 or FABP12 or FABP9. MetaNetX MNXR155159.
- cis-gondoic acid [lysosome] => cis-gondoic acid [cytosol]. transport of cis-gondoic acid (cytosol to lysosome), no gene assigned. MetaNetX MNXR156441.
- ATP [cytosol] + cis-gondoic acid [cytosol] + H2O [cytosol] => ADP [cytosol] + cis-gondoic acid [extracellular] + H+ [cytosol] + Pi [cytosol]. transport of cis-gondoic acid (cytosol to extracellular), no gene assigned. MetaNetX MNXR155157.
- cis-gondoic acid [extracellular] => cis-gondoic acid [cytosol]. transport of cis-gondoic acid (cytosol to extracellular), encoded by SLC27A6 or FABP3 or SLC27A1 or CD36 or SLC27A3 or FABP2 or FABP1 or FABP7 or FABP5 or SLC27A4 or FABP6 or FABP4 or FABP12 or FABP9. MetaNetX MNXR156441.
- ATP [cytosol] + cis-gondoic acid [extracellular] + H2O [cytosol] => ADP [cytosol] + cis-gondoic acid [cytosol] + H+ [cytosol] + Pi [cytosol]. Transport of 11-Cis-Eicosenoate, Active, encoded by SLC27A5 or SLC27A6 or SLC27A1 or SLC27A2 or SLC27A3 or SLC27A4. PMID 16868315, 17901542, 16357361, 17495600. MetaNetX MNXR155157.
- cis-vaccenic acid [lysosome] => cis-vaccenic acid [cytosol]. transport of cis-vaccenic acid (cytosol to lysosome), no gene assigned.
- ATP [cytosol] + cis-vaccenic acid [cytosol] + H2O [cytosol] => ADP [cytosol] + cis-vaccenic acid [extracellular] + H+ [cytosol] + Pi [cytosol]. transport of cis-vaccenic acid (cytosol to extracellular), encoded by ABCA1. Closed in the default model.
- cis-vaccenic acid [extracellular] => cis-vaccenic acid [cytosol]. transport of cis-vaccenic acid (cytosol to extracellular), encoded by SLC27A6 or FABP3 or SLC27A1 or CD36 or SLC27A3 or FABP2 or FABP1 or FABP7 or FABP5 or SLC27A4 or FABP6 or FABP4 or FABP12 or FABP9.
- DHA [lysosome] => DHA [cytosol]. transport of DHA (cytosol to lysosome), no gene assigned. MetaNetX MNXR96919.
- ATP [cytosol] + DHA [cytosol] + H2O [cytosol] => ADP [cytosol] + DHA [extracellular] + H+ [cytosol] + Pi [cytosol]. transport of DHA (cytosol to extracellular), encoded by ABCA1. MetaNetX MNXR155128. Closed in the default model.
- DHA [extracellular] => DHA [cytosol]. transport of DHA (cytosol to extracellular), encoded by SLC27A6 or FABP3 or SLC27A1 or CD36 or SLC27A3 or FABP2 or FABP1 or FABP7 or FABP5 or SLC27A4 or FABP6 or FABP4 or FABP12 or FABP9. MetaNetX MNXR96919.
- DHA [extracellular] + Na+ [extracellular] => DHA [cytosol] + Na+ [cytosol]. transport of DHA (cytosol to extracellular) (EC 6.2.1.-), encoded by SLC27A6 or SLC27A1 or SLC27A3 or SLC27A4. MetaNetX MNXR99456.
- dihomo-gamma-linolenate [lysosome] => dihomo-gamma-linolenate [cytosol]. transport of dihomo-gamma-linolenate (cytosol to lysosome), no gene assigned. MetaNetX MNXR97504.
- DPA [lysosome] => DPA [cytosol]. transport of DPA (cytosol to lysosome), no gene assigned. MetaNetX MNXR96773.
- ATP [cytosol] + DPA [cytosol] + H2O [cytosol] => ADP [cytosol] + DPA [extracellular] + H+ [cytosol] + Pi [cytosol]. transport of DPA (cytosol to extracellular), encoded by ABCA1. MetaNetX MNXR158326. Closed in the default model.
- DPA [extracellular] => DPA [cytosol]. transport of DPA (cytosol to extracellular), encoded by SLC27A6 or FABP3 or SLC27A1 or CD36 or SLC27A3 or FABP2 or FABP1 or FABP7 or FABP5 or SLC27A4 or FABP6 or FABP4 or FABP12 or FABP9. MetaNetX MNXR96773.
- eicosanoate [lysosome] => eicosanoate [cytosol]. transport of eicosanoate (cytosol to lysosome), no gene assigned. MetaNetX MNXR95921.
- ATP [cytosol] + eicosanoate [cytosol] + H2O [cytosol] => ADP [cytosol] + eicosanoate [extracellular] + H+ [cytosol] + Pi [cytosol]. transport of eicosanoate (cytosol to extracellular), no gene assigned. MetaNetX MNXR157241.
- eicosanoate [extracellular] => eicosanoate [cytosol]. transport of eicosanoate (cytosol to extracellular), encoded by SLC27A6 or FABP3 or SLC27A1 or CD36 or SLC27A3 or FABP2 or FABP1 or FABP7 or FABP5 or SLC27A4 or FABP6 or FABP4 or FABP12 or FABP9. MetaNetX MNXR95921.
- ATP [cytosol] + CoA [cytosol] + eicosanoate [extracellular] => AMP [cytosol] + eicosanoyl-CoA [cytosol] + PPi [cytosol]. Uptake of Arachidate, no gene assigned. PMID 10518211, 20086080, 12856180, 26635907. Rhea 46209, 46208; MetaNetX MNXR95919.
- eicosanoyl-CoA [cytosol] <=> eicosanoyl-CoA [peroxisome]. Fatty Acid Intracellular Transport, no gene assigned. MetaNetX MNXR95914.
- eicosanoate [extracellular] + Na+ [extracellular] => eicosanoate [cytosol] + Na+ [cytosol]. transport of eicosanoate (cytosol to extracellular) (EC 6.2.1.-), encoded by SLC27A6 or SLC27A1 or SLC27A3 or SLC27A4. MetaNetX MNXR99453.
- elaidate [lysosome] => elaidate [cytosol]. transport of elaidate (cytosol to lysosome), no gene assigned. MetaNetX MNXR192005.
- ATP [cytosol] + elaidate [cytosol] + H2O [cytosol] => ADP [cytosol] + elaidate [extracellular] + H+ [cytosol] + Pi [cytosol]. transport of elaidate (cytosol to extracellular), no gene assigned. PMID 16858612. MetaNetX MNXR105491.
- elaidate [extracellular] => elaidate [cytosol]. transport of elaidate (cytosol to extracellular), encoded by SLC27A6 or FABP3 or SLC27A1 or CD36 or SLC27A3 or FABP2 or FABP1 or FABP7 or FABP5 or SLC27A4 or FABP6 or FABP4 or FABP12 or FABP9. PMID 12856180, 12883891, 11023036, 1554704, 18021224, 4553030, 793184, 8725559, 8781017, 12739169. MetaNetX MNXR192005.
- EPA [lysosome] => EPA [cytosol]. transport of EPA (cytosol to lysosome), no gene assigned. MetaNetX MNXR104905.
- ATP [cytosol] + EPA [cytosol] + H2O [cytosol] => ADP [cytosol] + EPA [extracellular] + H+ [cytosol] + Pi [cytosol]. transport of EPA (cytosol to extracellular), encoded by ABCA1. MetaNetX MNXR157242. Closed in the default model.
- EPA [extracellular] => EPA [cytosol]. transport of EPA (cytosol to extracellular), encoded by SLC27A6 or FABP3 or SLC27A1 or CD36 or SLC27A3 or FABP2 or FABP1 or FABP7 or FABP5 or SLC27A4 or FABP6 or FABP4 or FABP12 or FABP9. MetaNetX MNXR104905.
- EPA [cytosol] <=> EPA [nucleus]. transport of EPA (cytosol to nucleus), no gene assigned. MetaNetX MNXR104905.
- EPA [cytosol] <=> EPA [endoplasmic reticulum]. transport of EPA (cytosol to endoplasmic reticulum), no gene assigned. MetaNetX MNXR104905.
- EPA [cytosol] <=> EPA [peroxisome]. transport of EPA (cytosol to peroxisome), no gene assigned. MetaNetX MNXR104905.
- EPA + H+ + NADPH + O2 => (18R)-HEPE + H2O + NADP+ in the cytosol. prostaglandin-endoperoxide synthase (EPA) (EC 1.14.99.1), encoded by PTGS2 or PTGS1. MetaNetX MNXR158541. Closed in the default model.
- (18R)-HEPE [cytosol] + ATP [cytosol] + H2O [cytosol] => (18R)-HEPE [extracellular] + ADP [cytosol] + H+ [cytosol] + Pi [cytosol]. Transport (ATP-Dependent) into Extracellular Space (EC 7.6.2.2), encoded by ABCC1 or ABCC4. PMID 18353444, 23945567. MetaNetX MNXR155189.
- gamma-linolenate [lysosome] => gamma-linolenate [cytosol]. transport of gamma-linolenate (cytosol to lysosome), no gene assigned. MetaNetX MNXR101114.
- heneicosanoic acid [lysosome] => heneicosanoic acid [cytosol]. transport of heneicosanoic acid (cytosol to lysosome), no gene assigned. MetaNetX MNXR156619.
- ATP [cytosol] + H2O [cytosol] + heneicosanoic acid [cytosol] => ADP [cytosol] + H+ [cytosol] + heneicosanoic acid [extracellular] + Pi [cytosol]. transport of heneicosanoic acid (cytosol to extracellular), no gene assigned. MetaNetX MNXR158308.
- heneicosanoic acid [extracellular] => heneicosanoic acid [cytosol]. transport of heneicosanoic acid (cytosol to extracellular), encoded by SLC27A6 or FABP3 or SLC27A1 or CD36 or SLC27A3 or FABP2 or FABP1 or FABP7 or FABP5 or SLC27A4 or FABP6 or FABP4 or FABP12 or FABP9. MetaNetX MNXR156619.
- lauric acid [lysosome] => lauric acid [cytosol]. transport of lauric acid (cytosol to lysosome), no gene assigned. MetaNetX MNXR97211.
- ATP [cytosol] + H2O [cytosol] + lauric acid [cytosol] => ADP [cytosol] + H+ [cytosol] + lauric acid [extracellular] + Pi [cytosol]. transport of lauric acid (cytosol to extracellular), encoded by NAE1 or AP1G1 or CA5A. PMID 16858612. MetaNetX MNXR105499.
- lauric acid [extracellular] => lauric acid [cytosol]. transport of lauric acid (cytosol to extracellular), encoded by SLC27A6 or FABP3 or SLC27A1 or CD36 or SLC27A3 or FABP2 or FABP1 or FABP7 or FABP5 or SLC27A4 or FABP6 or FABP4 or FABP12 or FABP9. PMID 12856180, 12883891, 11023036, 1554704, 18021224, 4553030, 793184, 8725559, 8781017, 12739169. MetaNetX MNXR97211.
- lignocerate [lysosome] => lignocerate [cytosol]. transport of lignocerate (cytosol to lysosome), no gene assigned. Rhea 45260; MetaNetX MNXR101065.
- ATP [cytosol] + H2O [cytosol] + lignocerate [cytosol] => ADP [cytosol] + H+ [cytosol] + lignocerate [extracellular] + Pi [cytosol]. transport of lignocerate (cytosol to extracellular), no gene assigned. PMID 16858612. MetaNetX MNXR105494.
- lignocerate [extracellular] => lignocerate [cytosol]. transport of lignocerate (cytosol to extracellular), encoded by SLC27A6 or FABP3 or SLC27A1 or CD36 or SLC27A3 or FABP2 or FABP1 or FABP7 or FABP5 or SLC27A4 or FABP6 or FABP4 or FABP12 or FABP9. PMID 12856180, 12883891, 11023036, 1554704, 18021224, 4553030, 793184, 8725559, 8781017, 12739169. Rhea 45260; MetaNetX MNXR101065.
- lignocerate [extracellular] + Na+ [extracellular] => lignocerate [cytosol] + Na+ [cytosol]. transport of lignocerate (cytosol to extracellular) (EC 6.2.1.-), encoded by SLC27A6 or SLC27A3 or SLC27A4.
- ATP [cytosol] + CoA [cytosol] + lignocerate [extracellular] => AMP [cytosol] + PPi [cytosol] + tetracosanoyl-CoA [cytosol]. Lignocerate Transport by FATP, encoded by SLC27A1 or SLC27A2. Rhea 33639; MetaNetX MNXR191031.
- tetracosanoyl-CoA [cytosol] <=> tetracosanoyl-CoA [peroxisome]. transport of tetracosanoyl-CoA (cytosol to peroxisome), encoded by ABCD1. MetaNetX MNXR188325.
- ATP [cytosol] + H2O [cytosol] + tetracosanoyl-CoA [cytosol] => ADP [cytosol] + H+ [cytosol] + Pi [cytosol] + tetracosanoyl-CoA [peroxisome]. transport of lignocericyl-CoA from cytosol to peroxisome, encoded by ABCD1 and ABCD2. PMID 17039367, 11248239, 18854420. MetaNetX MNXR188323. Closed in the default model.
- linoleate [lysosome] => linoleate [cytosol]. transport of linoleate (cytosol to lysosome), no gene assigned. Rhea 45264; MetaNetX MNXR101107.
- ATP [cytosol] + H2O [cytosol] + linoleate [cytosol] => ADP [cytosol] + H+ [cytosol] + linoleate [extracellular] + Pi [cytosol]. transport of linoleate (cytosol to extracellular), no gene assigned. PMID 16858612. MetaNetX MNXR105490.
- linoleate [extracellular] => linoleate [cytosol]. transport of linoleate (cytosol to extracellular), encoded by SLC27A6 or FABP3 or SLC27A1 or CD36 or SLC27A3 or FABP2 or FABP1 or FABP7 or FABP5 or SLC27A4 or FABP6 or FABP4 or FABP12 or FABP9. PMID 12883891, 12856180, 11023036, 1554704, 18021224, 4553030, 793184, 8725559, 8781017, 12739169. Rhea 45264; MetaNetX MNXR101107.
- ATP [cytosol] + CoA [cytosol] + linoleate [extracellular] => AMP [cytosol] + linoleoyl-CoA [cytosol] + PPi [cytosol]. Uptake of Linoleic Acid, encoded by SLC27A4. PMID 10518211, 20086080, 12856180, 26635907. Rhea 33651; MetaNetX MNXR101075.
- linoleoyl-CoA [cytosol] <=> linoleoyl-CoA [endoplasmic reticulum]. Transport Reaction (EC 2.3.1.15), no gene assigned. PMID 17466261. MetaNetX MNXR105455.
- ATP [cytosol] + H2O [cytosol] + linoleoyl-CoA [cytosol] => ADP [cytosol] + H+ [cytosol] + linoleoyl-CoA [peroxisome] + Pi [cytosol]. transport of linoleoyl-CoA (cytosol to peroxisome), encoded by IDH3G or PDZD4 or ABCD1 or PNCK or SRPK3 or BCAP31. PMID 18619829. MetaNetX MNXR106314.
- linolenate [lysosome] => linolenate [cytosol]. transport of linolenate (cytosol to lysosome), no gene assigned. MetaNetX MNXR101110.
- margaric acid [lysosome] => margaric acid [cytosol]. transport of margaric acid (cytosol to lysosome), no gene assigned. MetaNetX MNXR100688.
- ATP [cytosol] + H2O [cytosol] + margaric acid [cytosol] => ADP [cytosol] + H+ [cytosol] + margaric acid [extracellular] + Pi [cytosol]. transport of margaric acid (cytosol to extracellular), no gene assigned. MetaNetX MNXR158271.
- margaric acid [extracellular] => margaric acid [cytosol]. transport of margaric acid (cytosol to extracellular), encoded by SLC27A6 or FABP3 or SLC27A1 or CD36 or SLC27A3 or FABP2 or FABP1 or FABP7 or FABP5 or SLC27A4 or FABP6 or FABP4 or FABP12 or FABP9. MetaNetX MNXR100688.
- mead acid [lysosome] => mead acid [cytosol]. transport of mead acid (cytosol to lysosome), no gene assigned. MetaNetX MNXR205045.
- ATP [cytosol] + H2O [cytosol] + mead acid [cytosol] => ADP [cytosol] + H+ [cytosol] + mead acid [extracellular] + Pi [cytosol]. transport of mead acid (cytosol to extracellular), no gene assigned. MetaNetX MNXR205048.
- mead acid [extracellular] => mead acid [cytosol]. transport of mead acid (cytosol to extracellular), encoded by SLC27A6 or FABP3 or SLC27A1 or CD36 or SLC27A3 or FABP2 or FABP1 or FABP7 or FABP5 or SLC27A4 or FABP6 or FABP4 or FABP12 or FABP9. MetaNetX MNXR205045.
- myristic acid [lysosome] => myristic acid [cytosol]. transport of myristic acid (cytosol to lysosome), no gene assigned. Rhea 45252; MetaNetX MNXR99092.
- ATP [cytosol] + H2O [cytosol] + myristic acid [cytosol] => ADP [cytosol] + H+ [cytosol] + myristic acid [extracellular] + Pi [cytosol]. transport of myristic acid (cytosol to extracellular), no gene assigned. PMID 16858612. MetaNetX MNXR105500.
- myristic acid [extracellular] => myristic acid [cytosol]. transport of myristic acid (cytosol to extracellular), encoded by SLC27A6 or FABP3 or SLC27A1 or CD36 or SLC27A3 or FABP2 or FABP1 or FABP7 or FABP5 or SLC27A4 or FABP6 or FABP4 or FABP12 or FABP9. PMID 12856180, 12883891, 11023036, 1554704, 18021224, 4553030, 793184, 8725559, 8781017, 12739169. Rhea 45252; MetaNetX MNXR99092.
- ATP [cytosol] + CoA [cytosol] + myristic acid [extracellular] => AMP [cytosol] + myristoyl-CoA [cytosol] + PPi [cytosol]. Uptake of Hexadecanoate, no gene assigned. PMID 10518211, 20086080, 12856180, 26635907. Rhea 33619; MetaNetX MNXR191004.
- nervonic acid [lysosome] => nervonic acid [cytosol]. transport of nervonic acid (cytosol to lysosome), no gene assigned. MetaNetX MNXR102024.
- ATP [cytosol] + H2O [cytosol] + nervonic acid [cytosol] => ADP [cytosol] + H+ [cytosol] + nervonic acid [extracellular] + Pi [cytosol]. transport of nervonic acid (cytosol to extracellular), no gene assigned. MetaNetX MNXR155160.
- nervonic acid [extracellular] => nervonic acid [cytosol]. transport of nervonic acid (cytosol to extracellular), encoded by SLC27A6 or FABP3 or SLC27A1 or CD36 or SLC27A3 or FABP2 or FABP1 or FABP7 or FABP5 or SLC27A4 or FABP6 or FABP4 or FABP12 or FABP9. MetaNetX MNXR102024.
- Na+ [extracellular] + nervonic acid [extracellular] => Na+ [cytosol] + nervonic acid [cytosol]. transport of nervonic acid (cytosol to extracellular) (EC 6.2.1.-), encoded by SLC27A6 or SLC27A1 or SLC27A3 or SLC27A4.
- ATP [cytosol] + H2O [cytosol] + nervonic acid [extracellular] => ADP [cytosol] + H+ [cytosol] + nervonic acid [cytosol] + Pi [cytosol]. Transport of 15-Tetracosenoate, Diffusion, encoded by SLC27A5 or SLC27A6 or SLC27A1 or SLC27A2 or SLC27A3 or SLC27A4. PMID 16868315, 17901542, 16357361, 17495600. MetaNetX MNXR155160.
- nonadecylic acid [lysosome] => nonadecylic acid [cytosol]. transport of nonadecylic acid (cytosol to lysosome), no gene assigned. MetaNetX MNXR156626.
- ATP [cytosol] + H2O [cytosol] + nonadecylic acid [cytosol] => ADP [cytosol] + H+ [cytosol] + nonadecylic acid [extracellular] + Pi [cytosol]. transport of nonadecylic acid (cytosol to extracellular), encoded by ABCA1. MetaNetX MNXR158292. Closed in the default model.
- nonadecylic acid [extracellular] => nonadecylic acid [cytosol]. transport of nonadecylic acid (cytosol to extracellular), encoded by SLC27A6 or FABP3 or SLC27A1 or CD36 or SLC27A3 or FABP2 or FABP1 or FABP7 or FABP5 or SLC27A4 or FABP6 or FABP4 or FABP12 or FABP9. MetaNetX MNXR156626.
- oleate [lysosome] => oleate [cytosol]. transport of oleate (cytosol to lysosome), no gene assigned. Rhea 33655; MetaNetX MNXR192006.
- ATP [cytosol] + H2O [cytosol] + oleate [cytosol] => ADP [cytosol] + H+ [cytosol] + oleate [extracellular] + Pi [cytosol]. transport of oleate (cytosol to extracellular), encoded by ABCA1. PMID 16858612. MetaNetX MNXR105488. Closed in the default model.
- oleate [extracellular] => oleate [cytosol]. transport of oleate (cytosol to extracellular), encoded by SLC27A6 or FABP3 or SLC27A1 or CD36 or SLC27A3 or FABP2 or FABP1 or FABP7 or FABP5 or SLC27A4 or FABP6 or FABP4 or FABP12 or FABP9. PMID 12883891, 12856180, 11023036, 1554704, 18021224, 4553030, 793184, 8725559, 8781017, 12739169. Rhea 33655; MetaNetX MNXR192006.
- ATP [cytosol] + CoA [cytosol] + oleate [extracellular] => AMP [cytosol] + oleoyl-CoA [cytosol] + PPi [cytosol]. Uptake of Octadecenoate, encoded by SLC27A4. PMID 10518211, 20086080, 12856180, 26635907. Rhea 33607; MetaNetX MNXR102175.
- oleoyl-CoA [cytosol] <=> oleoyl-CoA [peroxisome]. Fatty Acid Intracellular Transport, no gene assigned. Rhea 45956; MetaNetX MNXR188569.
- oleoyl-CoA [cytosol] <=> oleoyl-CoA [mitochondria]. Postulated Transport Reaction (EC 2.3.1.86), no gene assigned. Rhea 45956; MetaNetX MNXR188569.
- Na+ [extracellular] + oleate [extracellular] => Na+ [cytosol] + oleate [cytosol]. transport of oleate (cytosol to extracellular) (EC 6.2.1.-), encoded by SLC27A6 or SLC27A1 or SLC27A3 or SLC27A4. MetaNetX MNXR99451.
- omega-3-arachidonic acid [lysosome] => omega-3-arachidonic acid [cytosol]. transport of omega-3-arachidonic acid (cytosol to lysosome), no gene assigned. MetaNetX MNXR97912.
- ATP [cytosol] + H2O [cytosol] + omega-3-arachidonic acid [cytosol] => ADP [cytosol] + H+ [cytosol] + omega-3-arachidonic acid [extracellular] + Pi [cytosol]. transport of omega-3-arachidonic acid (cytosol to extracellular), no gene assigned. MetaNetX MNXR158324.
- omega-3-arachidonic acid [extracellular] => omega-3-arachidonic acid [cytosol]. transport of omega-3-arachidonic acid (cytosol to extracellular), encoded by SLC27A6 or FABP3 or SLC27A1 or CD36 or SLC27A3 or FABP2 or FABP1 or FABP7 or FABP5 or SLC27A4 or FABP6 or FABP4 or FABP12 or FABP9. MetaNetX MNXR97912.
- palmitate [lysosome] => palmitate [cytosol]. transport of palmitate (cytosol to lysosome), no gene assigned. Rhea 45256; MetaNetX MNXR99101.
- palmitolate [lysosome] => palmitolate [cytosol]. transport of palmitolate (cytosol to lysosome), no gene assigned. MetaNetX MNXR99102.
- pentadecylic acid [lysosome] => pentadecylic acid [cytosol]. transport of pentadecylic acid (cytosol to lysosome), no gene assigned. MetaNetX MNXR103325.
- ATP [cytosol] + H2O [cytosol] + pentadecylic acid [cytosol] => ADP [cytosol] + H+ [cytosol] + pentadecylic acid [extracellular] + Pi [cytosol]. transport of pentadecylic acid (cytosol to extracellular), no gene assigned. MetaNetX MNXR158266.
- pentadecylic acid [extracellular] => pentadecylic acid [cytosol]. transport of pentadecylic acid (cytosol to extracellular), encoded by SLC27A6 or FABP3 or SLC27A1 or CD36 or SLC27A3 or FABP2 or FABP1 or FABP7 or FABP5 or SLC27A4 or FABP6 or FABP4 or FABP12 or FABP9. MetaNetX MNXR103325.
- physeteric acid [lysosome] => physeteric acid [cytosol]. transport of physeteric acid (cytosol to lysosome), no gene assigned. MetaNetX MNXR156627.
- ATP [cytosol] + H2O [cytosol] + physeteric acid [cytosol] => ADP [cytosol] + H+ [cytosol] + physeteric acid [extracellular] + Pi [cytosol]. transport of physeteric acid (cytosol to extracellular), encoded by ABCA1. MetaNetX MNXR158264. Closed in the default model.
- physeteric acid [extracellular] => physeteric acid [cytosol]. transport of physeteric acid (cytosol to extracellular), encoded by SLC27A6 or FABP3 or SLC27A1 or CD36 or SLC27A3 or FABP2 or FABP1 or FABP7 or FABP5 or SLC27A4 or FABP6 or FABP4 or FABP12 or FABP9. MetaNetX MNXR156627.
- stearate [lysosome] => stearate [cytosol]. transport of stearate (cytosol to lysosome), no gene assigned. Rhea 39807; MetaNetX MNXR99109.
- ATP [cytosol] + H2O [cytosol] + stearate [cytosol] => ADP [cytosol] + H+ [cytosol] + Pi [cytosol] + stearate [extracellular]. transport of stearate (cytosol to extracellular), encoded by ABCA1. PMID 16858612. MetaNetX MNXR158278. Closed in the default model.
- stearate [extracellular] => stearate [cytosol]. transport of stearate (cytosol to extracellular), encoded by SLC27A6 or FABP3 or SLC27A1 or CD36 or SLC27A3 or FABP2 or FABP1 or FABP7 or FABP5 or SLC27A4 or FABP6 or FABP4 or FABP12 or FABP9. PMID 12883891, 12856180, 11023036, 1554704, 18021224, 4553030, 793184, 8725559, 8781017, 12739169. Rhea 39807; MetaNetX MNXR99109.
- Na+ [extracellular] + stearate [extracellular] => Na+ [cytosol] + stearate [cytosol]. transport of stearate (cytosol to extracellular) (EC 6.2.1.-), encoded by SLC27A1 or SLC27A3 or SLC27A4. MetaNetX MNXR99452.
- ATP [cytosol] + CoA [cytosol] + stearate [extracellular] => AMP [cytosol] + PPi [cytosol] + stearoyl-CoA [cytosol]. Uptake of Octadecanoate (N-C18:0), no gene assigned. PMID 10518211, 20086080, 12856180, 26635907. Rhea 33615; MetaNetX MNXR137208.
- stearoyl-CoA [cytosol] <=> stearoyl-CoA [peroxisome]. Fatty Acid Intracellular Transport (EC 2.4.3.7), no gene assigned. MetaNetX MNXR104598.
- ATP [cytosol] + H2O [cytosol] + stearoyl-CoA [cytosol] => ADP [cytosol] + H+ [cytosol] + Pi [cytosol] + stearoyl-CoA [peroxisome]. transport of stearoyl-CoA from cytosol to peroxisomes, encoded by ABCD1. PMID 10856709, 9063439, 11257506. MetaNetX MNXR188872.
- stearidonic acid [lysosome] => stearidonic acid [cytosol]. transport of stearidonic acid (cytosol to lysosome), encoded by SLC27A5. MetaNetX MNXR104604.
- ATP [cytosol] + H2O [cytosol] + stearidonic acid [cytosol] => ADP [cytosol] + H+ [cytosol] + Pi [cytosol] + stearidonic acid [extracellular]. transport of stearidonic acid (cytosol to extracellular), no gene assigned. MetaNetX MNXR105489.
- stearidonic acid [extracellular] => stearidonic acid [cytosol]. transport of stearidonic acid (cytosol to extracellular), encoded by SLC27A6 or FABP3 or SLC27A1 or CD36 or SLC27A3 or FABP2 or FABP1 or FABP7 or FABP5 or SLC27A4 or FABP6 or FABP4 or FABP12 or FABP9. MetaNetX MNXR104604.
- tricosanoic acid [lysosome] => tricosanoic acid [cytosol]. transport of tricosanoic acid (cytosol to lysosome), no gene assigned. MetaNetX MNXR156631.
- ATP [cytosol] + H2O [cytosol] + tricosanoic acid [cytosol] => ADP [cytosol] + H+ [cytosol] + Pi [cytosol] + tricosanoic acid [extracellular]. transport of tricosanoic acid (cytosol to extracellular), encoded by ABCA1. MetaNetX MNXR158317. Closed in the default model.
- tricosanoic acid [extracellular] => tricosanoic acid [cytosol]. transport of tricosanoic acid (cytosol to extracellular), encoded by SLC27A6 or FABP3 or SLC27A1 or CD36 or SLC27A3 or FABP2 or FABP1 or FABP7 or FABP5 or SLC27A4 or FABP6 or FABP4 or FABP12 or FABP9. MetaNetX MNXR156631.
- tridecylic acid [lysosome] => tridecylic acid [cytosol]. transport of tridecylic acid (cytosol to lysosome), no gene assigned. MetaNetX MNXR156632.
- ATP [cytosol] + H2O [cytosol] + tridecylic acid [cytosol] => ADP [cytosol] + H+ [cytosol] + Pi [cytosol] + tridecylic acid [extracellular]. transport of tridecylic acid (cytosol to extracellular), encoded by ABCA1. MetaNetX MNXR158256. Closed in the default model.
- tridecylic acid [extracellular] => tridecylic acid [cytosol]. transport of tridecylic acid (cytosol to extracellular), encoded by SLC27A6 or FABP3 or SLC27A1 or CD36 or SLC27A3 or FABP2 or FABP1 or FABP7 or FABP5 or SLC27A4 or FABP6 or FABP4 or FABP12 or FABP9. MetaNetX MNXR156632.
- ximenic acid [lysosome] => ximenic acid [cytosol]. transport of ximenic acid (cytosol to lysosome), no gene assigned. MetaNetX MNXR156635.
- ATP [cytosol] + H2O [cytosol] + ximenic acid [cytosol] => ADP [cytosol] + H+ [cytosol] + Pi [cytosol] + ximenic acid [extracellular]. transport of ximenic acid (cytosol to extracellular), no gene assigned. MetaNetX MNXR158321.
- ximenic acid [extracellular] => ximenic acid [cytosol]. transport of ximenic acid (cytosol to extracellular), encoded by SLC27A6 or FABP3 or SLC27A1 or CD36 or SLC27A3 or FABP2 or FABP1 or FABP7 or FABP5 or SLC27A4 or FABP6 or FABP4 or FABP12 or FABP9. MetaNetX MNXR156635.
- 2-phospho-D-glycerate [extracellular] <=> 2-phospho-D-glycerate [cytosol]. Transport of 2-Phospho-D-Glycerate, no gene assigned. MetaNetX MNXR94826.
- phosphocholine [extracellular] <=> phosphocholine [cytosol]. Transport of Choline Phosphate, no gene assigned. MetaNetX MNXR96703.
- phosphocholine [cytosol] <=> phosphocholine [Golgi apparatus]. transport of phosphocholine (cytosol to Golgi apparatus), no gene assigned. MetaNetX MNXR96703.
- phosphocholine [cytosol] <=> phosphocholine [lysosome]. transport of phosphocholine (cytosol to lysosome), no gene assigned. MetaNetX MNXR96703.
- phosphocholine [cytosol] <=> phosphocholine [nucleus]. Choline Phosphate Intracellular Transport, no gene assigned. MetaNetX MNXR96703.
- L-cystathionine [extracellular] <=> L-cystathionine [cytosol]. Transport of Cystine, no gene assigned. MetaNetX MNXR97024.
- L-cystathionine [cytosol] <=> L-cystathionine [mitochondria]. transport of L-cystathionine (cytosol to mitochondria), no gene assigned. MetaNetX MNXR97024.
- DHAP [extracellular] <=> DHAP [cytosol]. Transport of Dihydroxyacetone Phosphate, no gene assigned. MetaNetX MNXR97366.
- DHAP [cytosol] <=> DHAP [peroxisome]. transport of DHAP (cytosol to peroxisome), encoded by PXMP2. PMID 17045662, 19352492. MetaNetX MNXR97366. PXMP2 forms a non-selective pore in the peroxisomal membrane; Pxmp2-/- mice keep part of this permeability (PMID:19352492)
- dimethylglycine [extracellular] <=> dimethylglycine [cytosol]. Transport of Dimethylglycine, no gene assigned. Rhea 76271; MetaNetX MNXR97519.
- dimethylglycine [cytosol] <=> dimethylglycine [mitochondria]. transport of dimethylglycine (cytosol to mitochondria), no gene assigned. Rhea 76271; MetaNetX MNXR97519.
- fumarate [extracellular] <=> fumarate [cytosol]. Transport of Fumarate, no gene assigned. MetaNetX MNXR153631.
- fumarate [cytosol] + Pi [mitochondria] => fumarate [mitochondria] + Pi [cytosol]. transport of fumarate (cytosol to mitochondria), encoded by SLC25A10. MetaNetX MNXR99716.
- sn-glycerol-3-PC [extracellular] <=> sn-glycerol-3-PC [cytosol]. Transport of Glycerophosphocholine, no gene assigned. Rhea 32911; MetaNetX MNXR99874.
- glucuronate [extracellular] <=> glucuronate [cytosol]. Transport of D-Glucuronate, no gene assigned.
- glucuronate [cytosol] => glucuronate [endoplasmic reticulum]. transport of glucuronate (cytosol to endoplasmic reticulum), no gene assigned. MetaNetX MNXR188129.
- glucuronate [cytosol] + H+ [cytosol] <=> glucuronate [lysosome] + H+ [lysosome]. transport of glucuronate (cytosol to lysosome), encoded by SLC17A5. MetaNetX MNXR197237.
- xanthine [extracellular] <=> xanthine [cytosol]. Transport of Xanthine, no gene assigned. Rhea 76643; MetaNetX MNXR105226.
- xanthine [cytosol] <=> xanthine [peroxisome]. transport of xanthine (cytosol to peroxisome), encoded by PXMP2. PMID 19352492. Rhea 76643; MetaNetX MNXR105226. PXMP2 forms a non-selective pore in the peroxisomal membrane; Pxmp2-/- mice keep part of this permeability (PMID:19352492)
- xanthosine-5-phosphate [extracellular] <=> xanthosine-5-phosphate [cytosol]. Transport of XMP, no gene assigned. MetaNetX MNXR189018.
- xanthosine [extracellular] <=> xanthosine [cytosol]. Transport of Xanthosine, no gene assigned. MetaNetX MNXR189028.
- 3-phospho-D-glycerate [extracellular] <=> 3-phospho-D-glycerate [cytosol]. Transport of 3-Phospho-D-Glycerate, no gene assigned. MetaNetX MNXR94974.
- 3-phospho-D-glycerate [cytosol] <=> 3-phospho-D-glycerate [mitochondria]. transport of 3-phospho-D-glycerate (cytosol to mitochondria), no gene assigned. PMID 4358819. MetaNetX MNXR94974.
- UDP-glucuronate [extracellular] <=> UDP-glucuronate [cytosol]. Transport of UDP-Glucuronate, no gene assigned. MetaNetX MNXR188954.
- UDP-glucuronate [cytosol] + UDP-N-acetylglucosamine [cytosol] => 2 H+ [cytosol] + hyaluronan biosynthesis, precursor 1 [extracellular] + 2 UDP [cytosol]. hyaluronan synthase (UDP-glucuronate) (EC 2.4.1.212), encoded by HAS3 or HAS1 or HAS2. MetaNetX MNXR100558.
- hyaluronan biosynthesis, precursor 1 [extracellular] + UDP-glucuronate [cytosol] + UDP-N-acetylglucosamine [cytosol] => 2 H+ [cytosol] + hyaluronate [extracellular] + 2 UDP [cytosol]. hyaluronan synthase (hyaluronan biosynthesis, precursor 1) (EC 2.4.1.212), encoded by HAS3 or HAS1 or HAS2. MetaNetX MNXR100559.
- hyaluronate [extracellular] => hyaluronate [lysosome]. transport of hyaluronate (extracellular to lysosome), no gene assigned. MetaNetX MNXR100564.
- sn-glycerol-3-phosphate [extracellular] <=> sn-glycerol-3-phosphate [cytosol]. Transport of Glycerophosphoric Acid, no gene assigned. Rhea 34967; MetaNetX MNXR100308.
- sn-glycerol-3-phosphate [cytosol] <=> sn-glycerol-3-phosphate [peroxisome]. transport of sn-glycerol-3-phosphate (cytosol to peroxisome), encoded by PXMP2. PMID 17045662, 19352492. Rhea 34967; MetaNetX MNXR100308. PXMP2 forms a non-selective pore in the peroxisomal membrane; Pxmp2-/- mice keep part of this permeability (PMID:19352492)
- Pi [mitochondria] + sn-glycerol-3-phosphate [cytosol] => Pi [cytosol] + sn-glycerol-3-phosphate [mitochondria]. transport of sn-glycerol-3-phosphate (cytosol to mitochondria), no gene assigned. PMID 12811562. Rhea 29015; MetaNetX MNXR100321.
- sn-glycerol-3-phosphate [cytosol] => sn-glycerol-3-phosphate [mitochondria]. transport of sn-glycerol-3-phosphate (cytosol to mitochondria), no gene assigned. Rhea 34967; MetaNetX MNXR100308.
- Glycerol 2-Phosphate <=> sn-glycerol-3-phosphate in the cytosol. Formation of Glycerol-3-Phosphate (EC 3.1.1.4), no gene assigned. PMID 182119, 3829393. MetaNetX MNXR157849.
- nicotinate ribonucleotide [extracellular] <=> nicotinate ribonucleotide [cytosol]. Transport of Nicotinate D-Ribonucleotide, no gene assigned. MetaNetX MNXR101961.
- nicotinate ribonucleotide [cytosol] <=> nicotinate ribonucleotide [nucleus]. transport of nicotinate ribonucleotide (cytosol to nucleus), no gene assigned. MetaNetX MNXR101961.
- orotidine-5-phosphate [extracellular] <=> orotidine-5-phosphate [cytosol]. Transport of Orotidylic Acid, no gene assigned. MetaNetX MNXR156953.
- ATP [cytosol] + H2O [cytosol] + heme [cytosol] => ADP [cytosol] + H+ [cytosol] + heme [extracellular] + Pi [cytosol]. Heme Transport by ABCg2, encoded by ABCG2. MetaNetX MNXR195454. Closed in the default model.
- ATP [cytosol] + H2O [cytosol] + taurocholate [extracellular] => ADP [cytosol] + H+ [cytosol] + Pi [cytosol] + taurocholate [cytosol]. Bile Acid Transport by ABCa8, encoded by ABCA8. Rhea 65965, 65964; MetaNetX MNXR188894. Closed in the default model.
- argininosuccinate [cytosol] => argininosuccinate [extracellular]. Transport of L-Arginosuccinic Acid, no gene assigned.
- Na+ [cytosol] + O-propanoylcarnitine [cytosol] => Na+ [extracellular] + O-propanoylcarnitine [extracellular]. Transport of O-Propanoylcarnitine, encoded by SLC22A5.
- O-propanoylcarnitine [cytosol] <=> O-propanoylcarnitine [extracellular]. Transport of O-Propanoylcarnitine, Sodium Symport, no gene assigned.
- azelaic acid [cytosol] <=> azelaic acid [extracellular]. Transport of Azelaic Acid (C08261, Azelate), Extracellular, no gene assigned. MetaNetX MNXR204335.
- 3-Methyl-Thio-Propionate [cytosol] => 3-Methyl-Thio-Propionate [extracellular]. Secretion of 3-Methyl-Thio-Propionate (EC 3.1.1.3), no gene assigned. PMID 3899101, 3085650, 1770796, 3689352. MetaNetX MNXR156369.
- (9E)-octadecenoylcarnitine [cytosol] + Na+ [cytosol] <=> (9E)-octadecenoylcarnitine [extracellular] + Na+ [extracellular]. Transport of Elaidic Carnitine, Sodium Symport (EC 3.1.1.4), no gene assigned. MetaNetX MNXR156167.
- (9E)-octadecenoylcarnitine [cytosol] <=> (9E)-octadecenoylcarnitine [extracellular]. Transport of Elaidic Carnitine by Diffusion, no gene assigned. MetaNetX MNXR97914.
- H+ [cytosol] + Phenyllactate [cytosol] <=> H+ [extracellular] + Phenyllactate [extracellular]. Transport of Phenyl Lactate (EC 3.1.1.4), no gene assigned.
- 21-hydroxypregnenolone [cytosol] + ATP [cytosol] + H2O [cytosol] => 21-hydroxypregnenolone [extracellular] + ADP [cytosol] + H+ [cytosol] + Pi [cytosol]. Transport of 21-Hydroxypregnenolone, Active Transport (EC 3.1.1.4), no gene assigned. MetaNetX MNXR153839.
- 21-hydroxypregnenolone [cytosol] <=> 21-hydroxypregnenolone [extracellular]. Transport of 21-Hydroxypregnenolone, Diffusion (EC 3.1.1.4), no gene assigned. MetaNetX MNXR156317.
- 4-hydroxyphenyllactate [cytosol] + H+ [cytosol] <=> 4-hydroxyphenyllactate [extracellular] + H+ [extracellular]. Transport of 3- (4-Hydroxyphenyl)Lactate (EC 3.1.1.4), no gene assigned.
- 3-(3-Hydroxy-Phenyl)Propionate Hydroxy Derivative Glucuronide [cytosol] <=> 3-(3-Hydroxy-Phenyl)Propionate Hydroxy Derivative Glucuronide [extracellular]. transport of 3-(3-Hydroxy-Phenyl)Propionate Hydroxy... (cytosol to extracellular) (EC 3.1.1.4), no gene assigned. PMID 11375750.
- hydracrylate [cytosol] <=> hydracrylate [extracellular]. Transpot of 3-Hydroxypropionate (EC 3.1.1.4), no gene assigned. Rhea 34951; MetaNetX MNXR94904.
- 3-methoxytyramine [cytosol] <=> 3-methoxytyramine [extracellular]. Transport of 3-Methoxytyramine, Diffusion (EC 3.1.1.4), no gene assigned. MetaNetX MNXR142845.
- 3-ureidoisobutyrate [cytosol] <=> 3-ureidoisobutyrate [extracellular]. Transport of 3-Ureidoisobutyrate, Diffusion (EC 3.1.1.4), no gene assigned.
- 4-acetamidobutanoate [extracellular] <=> 4-acetamidobutanoate [cytosol]. Diffusion of 4-Acetamidobutanoate (EC 3.1.1.4), no gene assigned. MetaNetX MNXR156378.
- gamma-butyrobetaine [cytosol] + Na+ [cytosol] <=> gamma-butyrobetaine [extracellular] + Na+ [extracellular]. Transport of 4- (Trimethylammonio)Butanoate, Sodium Symport (EC 3.1.1.4), no gene assigned. MetaNetX MNXR154045.
- gamma-butyrobetaine [cytosol] + H+ [cytosol] <=> gamma-butyrobetaine [extracellular] + H+ [extracellular]. Transport of 4- (Trimethylammonio)Butanoate, Proton Symport (EC 3.1.1.4), no gene assigned.
- 5,6-Dihydrouracil [cytosol] + Na+ [cytosol] <=> 5,6-Dihydrouracil [extracellular] + Na+ [extracellular]. Transport of 5, 6-Dihydrouracil, Sodium Symport (EC 3.1.1.4), no gene assigned. MetaNetX MNXR154050.
- 5,6-Dihydrouracil [cytosol] <=> 5,6-Dihydrouracil [extracellular]. Transport of 5, 6-Dihydrouracil, Diffusion (EC 3.1.1.4), no gene assigned. MetaNetX MNXR182844.
- 5(S)-HPETE [cytosol] + ATP [cytosol] + H2O [cytosol] => 5(S)-HPETE [extracellular] + ADP [cytosol] + H+ [cytosol] + Pi [cytosol]. Transport of 5(S)-HPETE, Active Transport (EC 3.1.1.4), no gene assigned. PMID 9831619, 5555776, 23104810. MetaNetX MNXR154061.
- 5(S)-HPETE [cytosol] <=> 5(S)-HPETE [extracellular]. Transport of 5(S)-HPETE, Diffusion (EC 3.1.1.4), no gene assigned. MetaNetX MNXR100689.
- D-Arabitol [extracellular] <=> D-Arabitol [cytosol]. D-Arabitol Transport via Diffusion (EC 3.1.1.4), no gene assigned. MetaNetX MNXR142913.
- H+ [extracellular] + D-Arabitol [extracellular] <=> H+ [cytosol] + D-Arabitol [cytosol]. D-Arabitol Transport in via Proton Symporter (EC 3.1.1.4), no gene assigned. MetaNetX MNXR95189.
- N-acetyl-L-glutamate [cytosol] <=> N-acetyl-L-glutamate [extracellular]. Transport of N-Acetyl-L-Glutamate, Diffusion (EC 3.1.1.4), no gene assigned. MetaNetX MNXR154195.
- Acetyl-Glycine [mitochondria] <=> Acetyl-Glycine [cytosol]. Intra-Cellular Transport of Acetyl-Glycine (EC 3.1.1.4), no gene assigned. PMID 24816252. MetaNetX MNXR154196.
- Acetyl-Glycine [cytosol] <=> Acetyl-Glycine [extracellular]. Extracellular Transport of Acetyl-Glycine (EC 3.1.1.4), no gene assigned. PMID 24816252. MetaNetX MNXR154196.
- Acetyl-L-Lysine [mitochondria] <=> Acetyl-L-Lysine [cytosol]. Intracellular Transport of Acetyl-Lysine (EC 3.1.1.4), no gene assigned. MetaNetX MNXR154214.
- Acetyl-L-Lysine [cytosol] <=> Acetyl-L-Lysine [extracellular]. Transport of Acetyl-Lysine, Extracellular (EC 3.1.1.4), no gene assigned. MetaNetX MNXR154214.
- N-acetylornithine [cytosol] <=> N-acetylornithine [extracellular]. Diffusion of N(2)-Acetyl-L-Ornithine (EC 3.1.1.4), no gene assigned. MetaNetX MNXR180588.

Subsystem: Transport reactions